Pathway: 2-Oxocarboxylic acid metabolism - Mucilaginibacter ginsenosidivorax
KEGG pathway mgk01210
Organism: Mucilaginibacter ginsenosidivorax (Prokaryotes > Bacteria > Bacteroidota > Mucilaginibacter)
Projected from a reference pathway through KEGG orthologs, so not all of it need apply to this organism.
Class: Pathway map

2-Oxocarboxylic acids, also called 2-oxo acids and alpha-keto acids, are the most elementary set of metabolites that includes pyruvate (2-oxopropanoate), 2-oxobutanoate, oxaloacetate (2-oxosuccinate) and 2-oxoglutarate. This diagram illustrates the architecture of chain extension and modification reaction modules for 2-oxocarboxylic acids. The chain extension module RM001 is a tricarboxylic pathway where acetyl-CoA derived carbon is used to extend the chain length by one. The chain modification modules RM002 (including RM032) and RM033, together with a reductive amination step (RC00006 or RC00036), generate basic and branched-chain amino acids, respectively. The modification module RM030 is used in the biosynthesis of glucosinolates, a class of plant secondary metabolites, for conversion to oxime followed by addition of thio-glucose moiety. Furthermore, the chain extension from 2-oxoadipate to 2-oxosuberate is followed by coenzyme B biosynthesis in methonogenic archaea.

Valine/isoleucine biosynthesis, pyruvate => valine / 2-oxobutanoate => isoleucine (module M00019, complete in this genome)
(1) Pyruvate => (S)-2-Acetolactate. (S)-2-Acetolactate + CO2 <=> 2 Pyruvate (R00226, EC 2.2.1.6). Catalysed by acetolactate synthase I/II/III large subunit: ilvB (FSB76_07380); acetolactate synthase I/III small subunit: ilvN (FSB76_07375).
(2) (S)-2-Acetolactate <=> 3-Hydroxy-3-methyl-2-oxobutanoic acid (R05071, EC 1.1.1.86). Catalysed by ketol-acid reductoisomerase: ilvC (FSB76_07370).
(3) 3-Hydroxy-3-methyl-2-oxobutanoic acid => (R)-2,3-Dihydroxy-3-methylbutanoate. (R)-2,3-Dihydroxy-3-methylbutanoate + NADP+ <=> 3-Hydroxy-3-methyl-2-oxobutanoic acid + NADPH + H+ (R04440, EC 1.1.1.86). Catalysed by ketol-acid reductoisomerase: ilvC.
Alternative to steps 2-3: (S)-2-Acetolactate => (R)-2,3-Dihydroxy-3-methylbutanoate. (R)-2,3-Dihydroxy-3-methylbutanoate + NADP+ <=> (S)-2-Acetolactate + NADPH + H+ (R04439, EC 1.1.1.86). Catalysed by ketol-acid reductoisomerase: ilvC.
(4) (R)-2,3-Dihydroxy-3-methylbutanoate => 3-Methyl-2-oxobutanoic acid. (R)-2,3-Dihydroxy-3-methylbutanoate <=> 3-Methyl-2-oxobutanoic acid + H2O (R04441, EC 4.2.1.9). Catalysed by dihydroxy-acid dehydratase: ilvD (FSB76_07385).
(5) 3-Methyl-2-oxobutanoic acid <=> L-Valine. L-Valine + 2-Oxoglutarate <=> 3-Methyl-2-oxobutanoic acid + L-Glutamate (R01214, EC 2.6.1.42). Catalysed by branched-chain amino acid aminotransferase: FSB76_06210, FSB76_18720.
(6) New starting compound: 2-Oxobutanoate => (S)-2-Aceto-2-hydroxybutanoate. Pyruvate + 2-Oxobutanoate <=> (S)-2-Aceto-2-hydroxybutanoate + CO2 (R08648, EC 2.2.1.6). Catalysed by acetolactate synthase I/II/III large subunit: ilvB; acetolactate synthase I/III small subunit: ilvN.
(7) (S)-2-Aceto-2-hydroxybutanoate <=> (R)-3-Hydroxy-3-methyl-2-oxopentanoate (R05069, EC 1.1.1.86). Catalysed by ketol-acid reductoisomerase: ilvC.
(8) (R)-3-Hydroxy-3-methyl-2-oxopentanoate => (R)-2,3-Dihydroxy-3-methylpentanoate. (R)-2,3-Dihydroxy-3-methylpentanoate + NADP+ <=> (R)-3-Hydroxy-3-methyl-2-oxopentanoate + NADPH + H+ (R05068, EC 1.1.1.86). Catalysed by ketol-acid reductoisomerase: ilvC.
(9) (R)-2,3-Dihydroxy-3-methylpentanoate => (S)-3-Methyl-2-oxopentanoic acid. (R)-2,3-Dihydroxy-3-methylpentanoate <=> (S)-3-Methyl-2-oxopentanoic acid + H2O (R05070, EC 4.2.1.9). Catalysed by dihydroxy-acid dehydratase: ilvD.
(10) (S)-3-Methyl-2-oxopentanoic acid <=> L-Isoleucine. L-Isoleucine + 2-Oxoglutarate <=> (S)-3-Methyl-2-oxopentanoic acid + L-Glutamate (R02199, EC 2.6.1.42). Catalysed by branched-chain amino acid aminotransferase: FSB76_06210, FSB76_18720.

Citrate cycle, first carbon oxidation, oxaloacetate => 2-oxoglutarate (module M00010, complete in this genome)
(1) Oxaloacetate + Acetyl-CoA => Citrate. Citrate + CoA <=> Acetyl-CoA + H2O + Oxaloacetate (R00351, EC 2.3.3.1). Catalysed by citrate synthase: FSB76_02910.
(2) Citrate => Isocitrate. Citrate <=> cis-Aconitate + H2O (R01325, EC 4.2.1.3). Catalysed by aconitate hydratase: FSB76_18315. Then: Isocitrate <=> cis-Aconitate + H2O (R01900, EC 4.2.1.3). Catalysed by aconitate hydratase: FSB76_18315. Alternatively: Citrate <=> Isocitrate (R01324, EC 4.2.1.3). Catalysed by aconitate hydratase: FSB76_18315.
(3) Isocitrate => 2-Oxoglutarate. Isocitrate + NADP+ <=> Oxalosuccinate + NADPH + H+ (R01899, EC 1.1.1.42). Catalysed by isocitrate dehydrogenase: FSB76_19465. Then: Oxalosuccinate <=> 2-Oxoglutarate + CO2 (R00268, EC 1.1.1.42). Catalysed by isocitrate dehydrogenase: FSB76_19465. Alternatively: Isocitrate + NADP+ <=> 2-Oxoglutarate + CO2 + NADPH + H+ (R00267, EC 1.1.1.42). Catalysed by isocitrate dehydrogenase: FSB76_19465.

Ornithine biosynthesis, glutamate => ornithine (module M00028, complete in this genome)
(1) L-Glutamate => N-Acetyl-L-glutamate. Acetyl-CoA + L-Glutamate <=> CoA + N-Acetyl-L-glutamate (R00259, EC 2.3.1.1). Catalysed by amino-acid N-acetyltransferase: FSB76_14045.
(2) N-Acetyl-L-glutamate => N-Acetyl-L-glutamate 5-phosphate. ATP + N-Acetyl-L-glutamate <=> ADP + N-Acetyl-L-glutamate 5-phosphate (R02649, EC 2.7.2.8). Catalysed by acetylglutamate kinase: argB (FSB76_31405).
(3) N-Acetyl-L-glutamate 5-phosphate => N-Acetyl-L-glutamate 5-semialdehyde. N-Acetyl-L-glutamate 5-semialdehyde + Orthophosphate + NADP+ <=> N-Acetyl-L-glutamate 5-phosphate + NADPH + H+ (R03443, EC 1.2.1.38). Catalysed by N-acetyl-gamma-glutamyl-phosphate reductase: FSB76_31375.
(4) N-Acetyl-L-glutamate 5-semialdehyde => N-Acetylornithine. N-Acetylornithine + 2-Oxoglutarate <=> N-Acetyl-L-glutamate 5-semialdehyde + L-Glutamate (R02283, EC 2.6.1.11). Catalysed by acetylornithine/N-succinyldiaminopimelate aminotransferase: FSB76_31380.
(5) N-Acetylornithine => L-Ornithine. N-Acetylornithine + H2O <=> Acetate + L-Ornithine (R00669, EC 3.5.1.16). Catalysed by acetylornithine deacetylase: FSB76_23285, FSB76_30965.

Leucine biosynthesis, 2-oxoisovalerate => 2-oxoisocaproate (module M00432, complete in this genome)
(1) 3-Methyl-2-oxobutanoic acid + Acetyl-CoA => alpha-Isopropylmalate. alpha-Isopropylmalate + CoA <=> Acetyl-CoA + 3-Methyl-2-oxobutanoic acid + H2O (R01213, EC 2.3.3.13). Catalysed by 2-isopropylmalate synthase: FSB76_07335.
(2) alpha-Isopropylmalate => (2R,3S)-3-Isopropylmalate. alpha-Isopropylmalate <=> 2-Isopropylmaleate + H2O (R03968, EC 4.2.1.33). Catalysed by 3-isopropylmalate/(R)-2-methylmalate dehydratase large subunit: leuC (FSB76_07365); 3-isopropylmalate/(R)-2-methylmalate dehydratase small subunit: leuD (FSB76_07355). Then: (2R,3S)-3-Isopropylmalate <=> 2-Isopropylmaleate + H2O (R04001, EC 4.2.1.33). Catalysed by 3-isopropylmalate/(R)-2-methylmalate dehydratase large subunit: leuC; 3-isopropylmalate/(R)-2-methylmalate dehydratase small subunit: leuD.
(3) (2R,3S)-3-Isopropylmalate => 4-Methyl-2-oxopentanoate. (2R,3S)-3-Isopropylmalate + NAD+ <=> (2S)-2-Isopropyl-3-oxosuccinate + NADH + H+ (R04426, EC 1.1.1.85). Catalysed by 3-isopropylmalate dehydrogenase: leuB (FSB76_07345). Then: 4-Methyl-2-oxopentanoate + CO2 <=> (2S)-2-Isopropyl-3-oxosuccinate (R01652). Non-enzymatic.

Isoleucine biosynthesis, pyruvate => 2-oxobutanoate (module M00535, partly present)
(1) Pyruvate => (R)-2-Methylmalate. Reaction R07399. No gene is listed for this step.
(2) (R)-2-Methylmalate => 2-Methylmaleate. (R)-2-Methylmalate <=> 2-Methylmaleate + H2O (R03896, EC 4.2.1.35). Catalysed by 3-isopropylmalate/(R)-2-methylmalate dehydratase large subunit: leuC; 3-isopropylmalate/(R)-2-methylmalate dehydratase small subunit: leuD.
(3) 2-Methylmaleate => D-erythro-3-Methylmalate. 2-Methylmaleate + H2O <=> D-erythro-3-Methylmalate (R03898, EC 4.2.1.35). Catalysed by 3-isopropylmalate/(R)-2-methylmalate dehydratase large subunit: leuC; 3-isopropylmalate/(R)-2-methylmalate dehydratase small subunit: leuD.
(4) D-erythro-3-Methylmalate => 2-Oxobutanoate. 2-Oxobutanoate + CO2 + NADH + H+ <=> D-erythro-3-Methylmalate + NAD+ (R00994, EC 1.1.1.85). Catalysed by 3-isopropylmalate dehydrogenase: leuB.

Further reactions
L-Aspartate => 4-Phospho-L-aspartate. ATP + L-Aspartate <=> ADP + 4-Phospho-L-aspartate (R00480, EC 2.7.2.4). Catalysed by aspartate kinase: FSB76_04000, FSB76_05400, FSB76_31415.
4-Phospho-L-aspartate => L-Aspartate 4-semialdehyde. L-Aspartate 4-semialdehyde + Orthophosphate + NADP+ <=> 4-Phospho-L-aspartate + NADPH + H+ (R02291, EC 1.2.1.11). Catalysed by aspartate-semialdehyde dehydrogenase: FSB76_16725.
Links 2-Oxoglutarate + L-Phenylalanine and L-Glutamate + Phenylpyruvate. L-Phenylalanine + 2-Oxoglutarate <=> Phenylpyruvate + L-Glutamate (R00694, EC 2.6.1.1). Catalysed by aspartate aminotransferase: FSB76_00685, FSB76_11845, FSB76_21485.
Links 2-Oxoglutarate + L-Tyrosine and L-Glutamate + 3-(4-Hydroxyphenyl)pyruvate. L-Tyrosine + 2-Oxoglutarate <=> 3-(4-Hydroxyphenyl)pyruvate + L-Glutamate (R00734, EC 2.6.1.1). Catalysed by aspartate aminotransferase: FSB76_00685, FSB76_11845, FSB76_21485.
2-Oxoglutarate => Succinyl-CoA. 2-Oxoglutarate + CoA + NAD+ <=> Succinyl-CoA + CO2 + NADH + H+ (R08549, EC 1.2.1.105). Catalysed by 2-oxoglutarate dehydrogenase E1 component: FSB76_07875; dihydrolipoyl dehydrogenase: lpdA (FSB76_08505), lpdA (FSB76_25840); 2-oxoglutarate dehydrogenase E2 component (dihydrolipoamide succinyltransferase): odhB (FSB76_07870), FSB76_31440.
2-Oxoadipate => Glutaryl-CoA. 2-Oxoadipate + CoA + NAD+ <=> Glutaryl-CoA + CO2 + NADH + H+ (R01933, EC 1.2.1.-). Catalysed by dihydrolipoyl dehydrogenase: lpdA; 2-oxoglutarate dehydrogenase E2 component (dihydrolipoamide succinyltransferase): odhB, FSB76_31440.
Pyruvate => Acetyl-CoA. Pyruvate + CoA + NAD+ <=> Acetyl-CoA + CO2 + NADH + H+ (R00209, EC 1.2.1.104). Catalysed by pyruvate dehydrogenase E1 component subunit alpha: pdhA (FSB76_11440); pyruvate dehydrogenase E1 component subunit beta: FSB76_13410; dihydrolipoyl dehydrogenase: lpdA; pyruvate dehydrogenase E2 component (dihydrolipoyllysine-residue acetyltransferase): FSB76_11435.
(S)-2-Acetolactate => (R)-Acetoin. (S)-2-Acetolactate <=> (R)-Acetoin + CO2 (R02948, EC 4.1.1.5). Catalysed by acetolactate decarboxylase: budA (FSB76_05480).
3-Methyl-2-oxobutanoic acid => 2-Methylpropanoyl-CoA. 3-Methyl-2-oxobutanoic acid + CoA + NAD+ <=> 2-Methylpropanoyl-CoA + CO2 + NADH + H+ (R01210, EC 1.2.1.25). Catalysed by dihydrolipoyl dehydrogenase: lpdA; 2-oxoisovalerate dehydrogenase E1 component: FSB76_11665.
2-Oxobutanoate <=> (S)-2-Aminobutanoate. (S)-2-Aminobutanoate + 2-Oxoglutarate <=> 2-Oxobutanoate + L-Glutamate (R10991, EC 2.6.1.42). Catalysed by branched-chain amino acid aminotransferase: FSB76_06210, FSB76_18720.
(S)-3-Methyl-2-oxopentanoic acid => (S)-2-Methylbutanoyl-CoA. (S)-3-Methyl-2-oxopentanoic acid + CoA + NAD+ <=> (S)-2-Methylbutanoyl-CoA + CO2 + NADH + H+ (R03171, EC 1.2.1.25). Catalysed by dihydrolipoyl dehydrogenase: lpdA; 2-oxoisovalerate dehydrogenase E1 component: FSB76_11665.
Oxaloacetate <=> L-Aspartate. L-Aspartate + 2-Oxoglutarate <=> Oxaloacetate + L-Glutamate (R00355, EC 2.6.1.1). Catalysed by aspartate aminotransferase: FSB76_00685, FSB76_11845, FSB76_21485.
alpha-Isopropylmalate => (2R,3S)-3-Isopropylmalate. (2R,3S)-3-Isopropylmalate <=> alpha-Isopropylmalate (R10170, EC 4.2.1.33). Catalysed by 3-isopropylmalate/(R)-2-methylmalate dehydratase large subunit: leuC; 3-isopropylmalate/(R)-2-methylmalate dehydratase small subunit: leuD.
(2R,3S)-3-Isopropylmalate => 4-Methyl-2-oxopentanoate. (2R,3S)-3-Isopropylmalate + NAD+ <=> 4-Methyl-2-oxopentanoate + CO2 + NADH + H+ (R10052, EC 1.1.1.85). Catalysed by 3-isopropylmalate dehydrogenase: leuB.
4-Methyl-2-oxopentanoate <=> L-Leucine. L-Leucine + 2-Oxoglutarate <=> 4-Methyl-2-oxopentanoate + L-Glutamate (R01090, EC 2.6.1.42). Catalysed by branched-chain amino acid aminotransferase: FSB76_06210, FSB76_18720.
4-Methyl-2-oxopentanoate => 3-Methylbutanoyl-CoA. 4-Methyl-2-oxopentanoate + CoA + NAD+ <=> 3-Methylbutanoyl-CoA + CO2 + NADH + H+ (R01651, EC 1.2.1.25). Catalysed by dihydrolipoyl dehydrogenase: lpdA; 2-oxoisovalerate dehydrogenase E1 component: FSB76_11665.
2-(2'-Methylthio)ethylmalic acid <=> 3-(2'-Methylthio)ethylmalic acid (R08620, EC 4.2.1.170). Catalysed by 3-isopropylmalate/(R)-2-methylmalate dehydratase large subunit: leuC.
Links 2-Oxo-5-methylthiopentanoic acid and Homomethionine. 2-Oxo-5-methylthiopentanoic acid + L-Amino acid <=> Homomethionine + 2-Oxo acid (R08622, EC 2.6.1.-). Catalysed by branched-chain amino acid aminotransferase: FSB76_06210, FSB76_18720.
2-(3'-Methylthio)propylmalic acid <=> 3-(3'-Methylthio)propylmalic acid (R08624, EC 4.2.1.170). Catalysed by 3-isopropylmalate/(R)-2-methylmalate dehydratase large subunit: leuC.
Links 2-Oxo-6-methylthiohexanoic acid and Dihomomethionine. 2-Oxo-6-methylthiohexanoic acid + L-Amino acid <=> Dihomomethionine + 2-Oxo acid (R08626, EC 2.6.1.-). Catalysed by branched-chain amino acid aminotransferase: FSB76_06210, FSB76_18720.
2-(4'-Methylthio)butylmalic acid <=> 3-(4'-Methylthio)butylmalic acid (R08628, EC 4.2.1.170). Catalysed by 3-isopropylmalate/(R)-2-methylmalate dehydratase large subunit: leuC.
2-(5'-Methylthio)pentylmalic acid <=> 3-(5'-Methylthio)pentylmalic acid (R08634, EC 4.2.1.170). Catalysed by 3-isopropylmalate/(R)-2-methylmalate dehydratase large subunit: leuC.
2-(6'-Methylthio)hexylmalic acid <=> 3-(6'-Methylthio)hexylmalic acid (R08641, EC 4.2.1.170). Catalysed by 3-isopropylmalate/(R)-2-methylmalate dehydratase large subunit: leuC.
2-(7'-Methylthio)heptylmalic acid <=> 3-(7'-Methylthio)heptylmalic acid (R08645, EC 4.2.1.170). Catalysed by 3-isopropylmalate/(R)-2-methylmalate dehydratase large subunit: leuC.

Modules complete in this genome
Valine/isoleucine biosynthesis, pyruvate => valine / 2-oxobutanoate => isoleucine (M00019)
Ornithine biosynthesis, glutamate => ornithine (M00028)
Citrate cycle, first carbon oxidation, oxaloacetate => 2-oxoglutarate (M00010)
Citrate cycle, second carbon oxidation, 2-oxoglutarate => oxaloacetate (M00011)
Leucine biosynthesis, 2-oxoisovalerate => 2-oxoisocaproate (M00432)
Pyruvate oxidation, pyruvate => acetyl-CoA (M00307)

Related pathways
Citrate cycle (TCA cycle); Arginine biosynthesis; Alanine, aspartate and glutamate metabolism; Glycine, serine and threonine metabolism; Cysteine and methionine metabolism; Valine, leucine and isoleucine biosynthesis; Lysine biosynthesis; Lysine degradation; Pyruvate metabolism; Propanoate metabolism; Methane metabolism
